Pathway: Vancomycin resistance - Enterococcus faecalis 62
KEGG pathway efl01502
Organism: Enterococcus faecalis 62 (Prokaryotes > Bacteria > Bacilli > Enterococcus)
Genes are placed on KEGG's reference pathway by orthology. The organism may not use every step.
Class: Human Diseases > Drug resistance: antimicrobial

[Interactions and regulation (reference wiring, genes placed by orthology)]
Vancomycin is linked to EF62_2956 [vanSC] (relation type not given).
EF62_2956 [vanSC] activates EF62_2957 [vanRC] by phosphorylation.
EF62_2957 [vanRC] induces expression of pbp5.

[Genes]
EF62_2956: sensor histidine kinase VanSG [K18350; EC 2.7.13.3]
EF62_2957: response regulator vanRG [K18349]
EF62_1216: D-alanine--D-alanine ligase [K01921; EC 6.3.2.4]
alr (EF62_1221): alanine racemase [K01775; EC 5.1.1.1]
murF (EF62_1217): UDP-N-acetylmuramoyl-tripeptide--D-alanyl-D-alanine ligase [K01929; EC 6.3.2.10]
mraY (EF62_1426): phospho-N-acetylmuramoyl-pentapeptide-transferase [K01000; EC 2.7.8.13]
murG (EF62_1428): undecaprenyldiphospho-muramoylpentapeptide beta-N-acetylglucosaminyltransferase [K02563; EC 2.4.1.227]
pbp5 (EF62_2955): D-alanyl-D-alanine carboxypeptidase [K07260; EC 3.4.17.14]
